A KEGG organism pathway
Organism: Dehalococcoides mccartyi BTF08 (Prokaryotes > Bacteria > Chloroflexota > Dehalococcoides)
Projected from a reference pathway through KEGG orthologs, so not all of it need apply to this organism.

[Reactions]
* Glycine => L-Serine. 5,10-Methylenetetrahydrofolate + Glycine + H2O <=> Tetrahydrofolate + L-Serine (R00945, EC 2.1.2.1). Catalysed by glycine hydroxymethyltransferase: glyA (btf_402).
* 2-Phospho-D-glycerate <=> Phosphoenolpyruvate. 2-Phospho-D-glycerate <=> Phosphoenolpyruvate + H2O (R00658, EC 4.2.1.11). Catalysed by enolase 1/2/3: eno (btf_555).
* Oxaloacetate => (S)-Malate. (S)-Malate + NAD+ <=> Oxaloacetate + NADH + H+ (R00342, EC 1.1.1.37). Catalysed by malate dehydrogenase: mdh (btf_416).
* Coenzyme M 7-mercaptoheptanoylthreonine-phosphate heterodisulfide => Coenzyme B + Coenzyme M. Coenzyme B + Coenzyme M + 2 Reduced ferredoxin + 2 H+ <=> Coenzyme M 7-mercaptoheptanoylthreonine-phosphate heterodisulfide + 2 Oxidized ferredoxin + 2 Hydrogen (R11943, EC 1.8.98.5). Catalysed by F420-non-reducing hydrogenase large subunit: vhcA (btf_575); F420-non-reducing hydrogenase small subunit: vhcG (btf_574).
* Acetate <=> Acetyl-CoA. ATP + Acetate + CoA <=> AMP + Diphosphate + Acetyl-CoA (R00235, EC 6.2.1.1). Catalysed by acetyl-CoA synthetase: acs (btf_1089).
* Acetyl-CoA => 5-Methyl-5,6,7,8-tetrahydromethanopterin. Acetyl-CoA + 5,6,7,8-Tetrahydromethanopterin <=> CoA + 5-Methyl-5,6,7,8-tetrahydromethanopterin + CO (R09096). Catalysed by acetyl-CoA decarbonylase/synthase, CODH/ACS complex subunit delta: acsD (btf_623); acetyl-CoA decarbonylase/synthase, CODH/ACS complex subunit gamma: acsC (btf_621).
* (2R)-3-Sulfolactate => 3-Sulfopyruvate. (2R)-3-Sulfolactate + NAD+ <=> 3-Sulfopyruvate + NADH + H+ (R07136, EC 1.1.1.37). Catalysed by malate dehydrogenase: mdh.
* Glycerone phosphate <=> D-Fructose 1,6-bisphosphate. D-Fructose 1,6-bisphosphate <=> Glycerone phosphate + D-Glyceraldehyde 3-phosphate (R01068, EC 4.1.2.13). Catalysed by fructose 1,6-bisphosphate aldolase/phosphatase: fbp (btf_1104).
* D-Fructose 1,6-bisphosphate => D-Fructose 6-phosphate. D-Fructose 1,6-bisphosphate + H2O <=> D-Fructose 6-phosphate + Orthophosphate (R00762, EC 3.1.3.11). Catalysed by fructose 1,6-bisphosphate aldolase/phosphatase: fbp.
* D-Fructose 6-phosphate => D-Fructose 1,6-bisphosphate. ATP + D-Fructose 6-phosphate <=> ADP + D-Fructose 1,6-bisphosphate (R00756, EC 2.7.1.11). Catalysed by 6-phosphofructokinase 2: btf_1224.
* 3-Phospho-D-glycerate => 3-Phosphonooxypyruvate. 3-Phospho-D-glycerate + NAD+ <=> 3-Phosphonooxypyruvate + NADH + H+ (R01513, EC 1.1.1.95). Catalysed by D-3-phosphoglycerate dehydrogenase / 2-oxoglutarate reductase: serA (btf_561).
* CO2 <=> CO. CO + H2O + 2 Oxidized ferredoxin <=> CO2 + 2 Reduced ferredoxin + 2 H+ (R07157, EC 1.2.7.4). Catalysed by anaerobic carbon-monoxide dehydrogenase iron sulfur subunit: btf_1034.
* CO => Acetyl-CoA. Acetyl-CoA + Tetrahydrosarcinapterin <=> CoA + 5-Methyl-H4SPT + CO (R10219). Catalysed by acetyl-CoA decarbonylase/synthase, CODH/ACS complex subunit delta: acsD; acetyl-CoA decarbonylase/synthase, CODH/ACS complex subunit gamma: acsC.
* L-Serine => 5,10-Methylenetetrahydromethanopterin. L-Serine + 5,6,7,8-Tetrahydromethanopterin <=> 5,10-Methylenetetrahydromethanopterin + Glycine + H2O (R09099, EC 2.1.2.1). Catalysed by glycine hydroxymethyltransferase: glyA.
* 2-Phospho-D-glycerate <=> 3-Phospho-D-glycerate (R01518, EC 5.4.2.12). Catalysed by 2,3-bisphosphoglycerate-independent phosphoglycerate mutase: btf_1575, apgM (btf_665).
* Formate => CO2. Formate + NAD+ <=> H+ + CO2 + NADH (R00519, EC 1.17.1.9). Catalysed by formate dehydrogenase major subunit: btf_128; formate dehydrogenase iron-sulfur subunit: hupX (btf_74).
* Acetyl-CoA => Pyruvate. 2 Reduced ferredoxin + Acetyl-CoA + CO2 + 2 H+ <=> 2 Oxidized ferredoxin + Pyruvate + CoA (R01196, EC 1.2.7.1). Catalysed by pyruvate ferredoxin oxidoreductase alpha subunit: porA (btf_647); pyruvate ferredoxin oxidoreductase beta subunit: porB (btf_648); pyruvate ferredoxin oxidoreductase delta subunit: porD (btf_646); pyruvate ferredoxin oxidoreductase gamma subunit: porC (btf_645).
* Pyruvate => Phosphoenolpyruvate. ATP + Pyruvate + H2O <=> AMP + Phosphoenolpyruvate + Orthophosphate (R00199, EC 2.7.9.2). Catalysed by pyruvate, water dikinase: ppsA (btf_516).
* Coenzyme F420 => Reduced coenzyme F420. Coenzyme F420 + Hydrogen <=> Reduced coenzyme F420 (R03025, EC 1.12.98.1). Catalysed by coenzyme F420 hydrogenase subunit delta: btf_576.

[Compounds on the reference map, across all species]
CO2; Pyruvate; Acetyl-CoA; Acetate; Oxaloacetate; Glycine; Glyoxylate; Formate; L-Serine; Formaldehyde; Phosphoenolpyruvate; L-Tyrosine; D-Fructose 6-phosphate; Tetrahydrofolate; Glycerone phosphate; D-Glyceraldehyde 3-phosphate; Methanol; 5,10-Methylenetetrahydrofolate; (S)-Malate; Hydroxypyruvate; Glycerone; 3-Phospho-D-glycerate; D-Ribulose 5-phosphate; Methylamine; Acetyl phosphate; D-Xylulose 5-phosphate; CO; D-Glycerate; 2-Oxoadipate; D-Fructose 1,6-bisphosphate; Tyramine; Dimethylamine; Trimethylamine; Sulfoacetaldehyde; 2-Phospho-D-glycerate; Methanofuran; Coenzyme F420; Formylmethanofuran; O-Phospho-L-serine; S-Formylglutathione; N-Methyl-L-glutamate; Reduced coenzyme F420; Trimethylamine N-oxide; 5,6,7,8-Tetrahydromethanopterin; 5-Formyl-5,6,7,8-tetrahydromethanopterin; Methane; 3-Phosphonooxypyruvate; Coenzyme M; 2-(Methylthio)ethanesulfonate; 5,10-Methenyltetrahydromethanopterin; L-Malyl-CoA; 5,10-Methylenetetrahydromethanopterin; 5-Methyl-5,6,7,8-tetrahydromethanopterin; Coenzyme B; 5-Amino-6-(1-D-ribitylamino)uracil; Coenzyme M 7-mercaptoheptanoylthreonine-phosphate heterodisulfide; 3-Sulfopyruvate; D-arabino-Hex-3-ulose 6-phosphate; (2R)-O-Phospho-3-sulfolactate; (2R)-3-Sulfolactate; S-(Hydroxymethyl)glutathione; (R)-(Homo)2-citrate; 2-Oxopimelate; 2-Oxosuberate; 7-Oxoheptanoic acid; 7-Mercaptoheptanoic acid; 7-Mercaptoheptanoylthreonine; (-)-threo-Iso(homo)2-citrate; (R)-(Homo)3-citrate; (-)-threo-Iso(homo)3-citrate; 5-Methyl-H4SPT; Tetrahydrosarcinapterin; Coenzyme F420-3; Coenzyme F420-1; Coenzyme F420-0; 7,8-Didemethyl-8-hydroxy-5-deazariboflavin; (2S)-Lactyl-2-diphospho-5'-guanosine; (2S)-2-Phospholactate; cis-(Homo)2-aconitate; cis-(Homo)3-aconitate; gamma-Glutamyltyramine; (5-Formylfuran-3-yl)methyl phosphate; [5-(Aminomethyl)furan-3-yl]methyl phosphate; [5-(Aminomethyl)furan-3-yl]methyl diphosphate; (4-{4-[2-(gamma-L-Glutamylamino)ethyl]phenoxymethyl}furan-2-yl)methanamine; 5-Amino-5-(4-hydroxybenzyl)-6-(D-ribitylimino)-5,6-dihydrouracil; Dehydro coenzyme F420-0; Enolpyruvoyl-2-diphospho-5'-guanosine

This pathway is Methane metabolism - Dehalococcoides mccartyi BTF08.
KEGG pathway dmc00680
Class: Metabolism > Energy metabolism

Methane is metabolized principally by methanotrophs and methanogens in the global carbon cycle. Methanotrophs consume methane as the only source of carbon, while methanogens produce methane as a metabolic byproduct. Methylotrophs, which are microorganisms that can obtain energy for growth by oxidizing one-carbon compounds, such as methanol and methane, are situated between methanotrophs and methanogens. Methanogens can obtain energy for growth by converting a limited number of substrates to methane under anaerobic conditions. Three types of methanogenic pathways are known: CO2 to methane, methanol to methane, and acetate to methane. Methanogens use 2-mercaptoethanesulfonate (CoM; coenzyme M) as the terminal methyl carrier in methanogenesis and have four enzymes for CoM biosynthesis. Coenzyme B-Coenzyme M heterodisulfide reductase (Hdr), requiring for the final reaction steps of methanogenic pathway, is divided into two types: cytoplasmic HdrABC in most methanogens and membrane-bound HdrED in Methanosarcina species. In methanotrophs and methyltrophs methane is oxidized to form formaldehyde, which is at the diverging point for further oxidation to CO2 for energy source and assimilation for biosynthesis. There are three pathways that convert formaldehyde to C2 or C3 compounds: serine pathway, ribulose monophosphate pathway, and xylulose monophosphate pathway. The first two pathways are found in prokaryotes and the third is found in yeast. As a special case of methylotrophs, various amines can be used as carbon sources in trimethylamine metabolism.

[Related pathways]
* Glycolysis / Gluconeogenesis; Pentose phosphate pathway; Glycine, serine and threonine metabolism; Lysine biosynthesis; Glyoxylate and dicarboxylate metabolism; Other carbon fixation pathways; Riboflavin metabolism; Folate biosynthesis; Nitrogen metabolism; Sulfur metabolism
